Model Exported from COBRA Toolbox (hongzhonglu/yeast_GEM_multi_omics_analysis): Pyruvate metabolism
Organism: Saccharomyces cerevisiae S288C
12 reactions and 14 genes.

- acetate + ATP + CoA -> acetyl-CoA + AMP + diphosphate in the cytoplasm. acetyl-CoA synthetase, encoded by ACS1 [YAL054C] or ACS2 [YLR153C].
- acetate + ATP + CoA -> acetyl-CoA + AMP + diphosphate in the cytoplasm. acetyl-CoA synthetase, encoded by ACS1 [YAL054C].
- 2-oxoglutarate + acetyl-CoA + H2O -> CoA + H+ + homocitrate in the cytoplasm. homocitrate synthase, encoded by LYS21 [YDL131W] or LYS20 [YDL182W]. MetaNetX ID curated (PR #220)
- 2-oxoglutarate + acetyl-CoA + H2O -> CoA + H+ + homocitrate in the cytoplasm. homocitrate synthase, encoded by LYS21 [YDL131W] or LYS20 [YDL182W]. MetaNetX ID curated (PR #220)
- (R)-S-lactoylglutathione + H2O -> (R)-lactate + glutathione + H+ in the cytoplasm. hydroxyacylglutathione hydrolase, encoded by GLO4 [YOR040W].
- H+ + methylglyoxal + NADPH -> (S)-lactaldehyde + NADP(+) in the cytoplasm. L-lactaldehyde:NADP+ 1-oxidoreductase, encoded by GRE3 [YHR104W] or GRE2 [YOL151W].
- (S)-lactaldehyde + H2O + NAD -> (S)-lactate + 2 H+ + NADH in the cytoplasm. lactaldehyde dehydrogenase, encoded by GRE2 [YOL151W].
- (S)-malate + NAD -> CO2 + NADH + pyruvate in the cytoplasm. malic enzyme (NAD), encoded by MAE1 [YKL029C].
- pyruvate + 2-hydroxyglutarate -> (R)-lactate + 2-oxoglutarate in the cytoplasm. (R)-2-hydroxyglutarate:pyruvate oxidoreductase, encoded by DLD2 [YDL178W] or DLD3 [YEL071W].
- ATP + bicarbonate + pyruvate -> ADP + H+ + oxaloacetate + phosphate in the cytoplasm. pyruvate carboxylase, encoded by PYC2 [YBR218C] or PYC1 [YGL062W].
- (R)-S-lactoylglutathione + H2O -> (R)-lactate + glutathione + H+ in the cytoplasm. hydroxyacylglutathione hydrolase, encoded by GLO2 [YDR272W].
- glutathione + methylglyoxal -> (R)-S-lactoylglutathione in the cytoplasm. lactoylglutathione lyase, encoded by GLO1 [YML004C].